One subsystem of P. fluorescens SBW25 genome-scale model (Fxe/biomodels), a genome-scale metabolic model of an organism or community that the file does not name: 20 reactions.

reaction | equation | compartment | EC | gene rule | PMID
carbamate kinase | ammonia + ATP + CO2 <-> ADP + carbamoyl-phosphate | cytoplasm | 2.7.2.2 | - | -
aspartate aminotransferase__aspartate aminotransferase__aspartate aminotransferase | 3-sulfinoalanine + alpha-ketoglutarate <-> 3-sulfinyl-pyruvate + L-glutamate | cytoplasm | 2.6.1.1 | - | -
4-aminobutyrate aminotransferase | (S)-3-Amino-2-methylpropanoate + alpha-ketoglutarate <-> L-glutamate + methylmalonate-semialdehyde | cytoplasm | 2.6.1.22 | - | -
putative 4-aminobutyrate aminotransferase__putative 4-aminobutyrate aminotransferase | 4-aminobutyrate + alpha-ketoglutarate <-> L-glutamate + succinate semialdehyde | cytoplasm | 2.6.1.19 | - | -
putative 4-aminobutyrate aminotransferase__putative 4-aminobutyrate aminotransferase | alpha-ketoglutarate + beta-alanine <-> L-glutamate + malonate semialdehyde | cytoplasm | 2.6.1.19 | - | -
GlnT; glutamine synthetase III__glutamine synthetase__putative glutamine synthetase__putative glutamine synthetase__putative glutamine synthetase__putative glutamine synthetase__putative glutamine synthetase | ammonia + ATP + L-glutamate -> ADP + L-glutamine + phosphate | cytoplasm | 6.3.1.2 | - | -
glucosamine--fructose-6-phosphate aminotransferase | fructose-6-phosphate + L-glutamine -> D-glucosamine-6-phosphate + L-glutamate | cytoplasm | 2.6.1.16 | - | -
aspartate aminotransferase__aspartate aminotransferase__aspartate aminotransferase__putative aspartate aminotransferase__aminotransferase | alpha-ketoglutarate + L-aspartate <-> L-glutamate + oxaloacetate | cytoplasm | 2.6.1.1 | - | -
glutamate--cysteine ligase | ATP + L-cysteine + L-glutamate -> ADP + L-gamma-glutamylcysteine + phosphate | cytoplasm | 6.3.2.2 | - | -
glutathione synthetase | ATP + glycine + L-gamma-glutamylcysteine -> ADP + glutathione + phosphate | cytoplasm | 6.3.2.3 | - | -
NADP-specific glutamate dehydrogenase | H2O + L-glutamate + NADP+ <-> alpha-ketoglutarate + ammonia + H+ + NADPH | cytoplasm | 1.4.1.4 | - | -
glutamate synthase__glutamate synthase__putative glutamate synthase | alpha-ketoglutarate + H+ + L-glutamine + NADPH -> 2 L-glutamate + NADP+ | cytoplasm | 1.4.1.13 | - | -
glutamate racemase | L-glutamate <-> D-glutamate | cytoplasm | 5.1.1.3 | - | -
UDP-N-acetylmuramoylalanine--D-glutamate ligase | ATP + D-glutamate + UDP-N-acetylmuramoyl-L-alanine -> ADP + phosphate + UDP-N-acetylmuramoyl-L-alanyl-D-glutamate | cytoplasm | 6.3.2.9 | - | -
putative glutamyl-tRNA synthetase | ATP + L-glutamate + tRNAglu -> AMP + diphosphate + L-glutamyl-tRNAglu | cytoplasm | 6.1.1.17 | - | -
aspartyl/glutamyl-tRNA(Asn/Gln) amidotransferase | ATP + glutamyl-tRNAGln + L-glutamine -> ADP + glutaminyl-tRNAGln + L-glutamate + phosphate | cytoplasm | 6.3.5.7 | - | -
putative glutaminase | H2O + L-glutamine -> ammonia + L-glutamate | cytoplasm | 3.5.1.2 | - | -
aspartyl/glutamyl-tRNA(Asn/Gln) amidotransferase | ATP + L-aspartyl-tRNAAsn + L-glutamine -> ADP + asparaginyl-tRNAAsn + L-glutamate + phosphate | cytoplasm | 6.3.5.6 | - | -
glutaminyl-tRNA synthetase | ATP + L-glutamine + tRNAgln -> AMP + diphosphate + L-glutaminyl-tRNAgln | cytoplasm | 6.1.1.18 | - | -
succinate-semialdehyde dehydrogenase__succinate-semialdehyde dehydrogenase [NADP+] | H2O + NADP+ + succinate semialdehyde <-> H+ + NADPH + succinate | cytoplasm | 1.2.1.16 | - | -

Subsystem: Glutamate Metabolism